Butanoate metabolism in an organism or community that the file does not name
Subsystem of SRR9220513.asm1 (Gibbons-Lab/2021_microbiome_course_data), a genome-scale metabolic model of an organism or community that the file does not name. It holds 18 reactions and 12 genes.
The model file names no subsystems; reactions are grouped by the subsystem or pathway that their identifiers have in BiGG, VMH, KEGG or MetaCyc, so a group may be only a fragment of its pathway.

reaction | equation | compartment | EC | gene rule | PMID
AAAN | Acetaldehyde + Acetyl-CoA + H+ + NADH <-> S-acetoin + CoA + NAD+ | cytosol | - | k141_198_55 and k141_198_56 and k141_31_16 | -
Alcohol dehydrogenase (butanol) NADP depnedent | Butanol + NADP+ -> Butanal + H+ + NADPH | cytosol | 1.1.1.-, 1.1.1.1, 1.1.1.188, 1.1.1.2, 1.1.1.21 | k141_91_11 | -
Butanol synthase | Butanal + H+ + NADH <-> 1-Butanol + NAD+ | cytosol | 1.1.1.- | k141_189_8 or k141_35_30 or k141_8_10 or k141_91_11 | -
Butanol synthase (NADPH) | Butanal + H+ + NADPH -> 1-Butanol + NADP+ | cytosol | 1.1.1.-, 1.1.1.1, 1.1.1.188, 1.1.1.2, 1.1.1.21 | k141_91_11 | -
3-HYDROXYBUTYRATE-DEHYDROGENASE-RXN | (R)-3-Hydroxybutanoate + NAD+ <-> Acetoacetate + H+ + NADH | cytosol | 1.1.1.30 | k141_105_15 | -
BNOCA | Butanoyl-CoA + H+ + NADPH -> Butanal + CoA + NADP+ | cytosol | - | k141_91_11 | -
Butyryl-coA reductase (NADH) | Butanoyl-CoA + H+ + NADH -> Butanal + CoA + NAD+ | cytosol | 1.2.1.10, 1.2.1.57, 1.2.1.87 | k141_91_11 | -
R R  butanediol dehydrogenase | R R 2 3 Butanediol + NAD+ <-> R Acetoin + H+ + NADH | cytosol | 1.1.1.4 | k141_50_69 | -
Acetoin dehydrogenase | R Acetoin + NAD+ -> Diacetyl + H+ + NADH | cytosol | 1.1.1.303 | k141_105_15 | -
ACTD_1 | Diacetyl + NADH + H+ -> R Acetoin + NAD+ | cytosol | - | k141_119_43 | -
Acetoin dehydrogenase | R Acetoin + NADP+ -> Diacetyl + H+ + NADPH | cytosol | - | k141_105_15 | -
SAOR | Diacetyl + NADH + H+ -> S-acetoin + NAD+ | cytosol | - | k141_119_43 | -
Butyrate kinase | ATP + Butyrate (n-C4:0) <-> ADP + Butanoyl phosphate | cytosol | 2.7.2.7 | - | -
Phosphate butyryltransferase | Butanoyl-CoA + Phosphate <-> Butanoyl phosphate + CoA | cytosol | 2.3.1.19 | k141_131_7 | -
HCO3 equilibration reaction | CO2 + H2O <-> H+ + Bicarbonate | cytosol | 4.2.1.1 | k141_125_42 (can also be spontaneous) | -
SSAH | 2 H+ + NADH + Succinic semialdehyde <-> 4-hydroxybutyrate + NAD+ | cytosol | - | - | -
A4HBCT | Acetyl-CoA + 4-hydroxybutyrate -> 4-Hydroxybutanoyl-CoA + Acetate + H+ | cytosol | - | - | -
4-hydroxybutanoyl-CoA dehydratase | 4-Hydroxybutanoyl-CoA -> H2O + Vinylacetyl-CoA | cytosol | - | - | -